One subsystem of Gut microbiome atlas model msp_0344, a genome-scale metabolic model of [Anaerotruncus] sp. CAG:390 (metagenomic species pangenome msp_0344): 20 reactions.
The model file names no subsystems; reactions are grouped by the subsystem or pathway that their identifiers have in BiGG, VMH, KEGG or MetaCyc, so a group may be only a fragment of its pathway.

- Oxaloacetate + GTP + H+ → CO2 + GDP + Phosphoenolpyruvate in the cytosol. GTP:oxaloacetate carboxy-lyase (transphosphorylating) (EC 4.1.1.32), no gene assigned.
- ADP + Phosphoenolpyruvate → ATP + Pyruvate in the cytosol. ATP:pyruvate O2-phosphotransferase (EC 2.7.1.40), no gene assigned.
- NADH + Pyruvate + H+ → NAD + L-Lactate in the cytosol. (S)-Lactate:NAD+ oxidoreductase (EC 1.1.1.27), no gene assigned.
- CoA + Pyruvate + 2 Oxidizedferredoxin → CO2 + Acetyl-CoA + 2 H+ + 2 Reducedferredoxin in the cytosol. pyruvate:ferredoxin 2-oxidoreductase (CoA-acetylating) (EC 1.2.7.1), no gene assigned.
- Acetyl-CoA + Dihydrolipoamide ⇌ CoA + S-Acetyldihydrolipoamide in the cytosol. acetyl-CoA:enzyme N6-(dihydrolipoyl)lysine S-acetyltransferase (EC 2.3.1.12), no gene assigned.
- 2-Phospho-D-glycerate ⇌ H2O + Phosphoenolpyruvate in the cytosol. 2-Phospho-D-glycerate hydro-lyase (EC 4.2.1.11), no gene assigned.
- Oxaloacetate + H+ + ITP → CO2 + Phosphoenolpyruvate + IDP in the cytosol. ITP:oxaloacetate carboxy-lyase (transphosphorylating) (EC 4.1.1.32), no gene assigned.
- NAD + Ethanol ⇌ NADH + H+ + Acetaldehyde in the cytosol. Ethanol:NAD+ oxidoreductase (EC 1.1.1.1, 1.1.1.71), no gene assigned.
- Glucose-1-phosphate ⇌ D-glucose-6-phosphate in the cytosol. alpha-D-Glucose 1-phosphate 1,6-phosphomutase (EC 5.4.2.2, 5.4.2.5), no gene assigned.
- D-glucose-6-phosphate ⇌ beta-D-Glucose 6-phosphate in the cytosol. alpha-D-Glucose 6-phosphate ketol-isomerase (EC 5.1.3.15, 5.3.1.9), no gene assigned.
- beta-D-Glucose 6-phosphate ⇌ D-fructose-6-phosphate in the cytosol. beta-D-Glucose 6-phosphate ketol-isomerase (EC 5.3.1.9), no gene assigned.
- Glyceraldehyde3-phosphate ⇌ Glycerone-phosphate in the cytosol. D-Glyceraldehyde-3-phosphate ketol-isomerase (EC 5.3.1.1), no gene assigned.
- NAD + Phosphate + Glyceraldehyde3-phosphate ⇌ NADH + 1,3-Bisphospho-D-glycerate in the cytosol. D-Glyceraldehyde-3-phosphate:NAD+ oxidoreductase(phosphorylating) (EC 1.2.1.12, 1.2.1.13, 1.2.1.59), no gene assigned.
- ADP + 1,3-Bisphospho-D-glycerate → ATP + H+ + 3-Phosphoglycerate in the cytosol. ATP:3-phospho-D-glycerate 1-phosphotransferase (EC 2.7.2.3), no gene assigned.
- 2-Phospho-D-glycerate ⇌ 3-Phosphoglycerate in the cytosol. 2-Phospho-D-glycerate 2,3-phosphomutase (EC 5.4.2.1, 5.4.2.4), no gene assigned.
- D-Glucose ⇌ beta-D-Glucose in the cytosol. alpha-D-Glucose 1-epimerase (EC 5.1.3.3), no gene assigned.
- ATP + beta-D-Glucose → ADP + beta-D-Glucose 6-phosphate in the cytosol. ATP:D-glucose 6-phosphotransferase (EC 2.7.1.1, 2.7.1.2), no gene assigned.
- D-Glucose + H+ + Protein N-pros-phosphohistidine → D-glucose-6-phosphate + Protein histidine in the cytosol. Protein-N(pai)-phosphohistidine:sugar N(pai)-phosphotransferase (EC 2.7.1.69), no gene assigned.
- H+ + Salicin + Protein N-pros-phosphohistidine → Salicin-6P + Protein histidine in the cytosol. Protein-N(pai)-phosphohistidine:sugar N(pai)-phosphotransferase (EC 2.7.1.69), no gene assigned.
- H+ + Ursin + Protein N-pros-phosphohistidine → Arbutin-6P + Protein histidine in the cytosol. Protein-N(pai)-phosphohistidine:sugar N(pai)-phosphotransferase (EC 2.7.1.69), no gene assigned.

Subsystem: Glycolysis / Gluconeogenesis